A KEGG organism pathway
Organism: Sphingomonas sp. FARSPH (Prokaryotes > Bacteria > Alphaproteobacteria > Sphingomonas)
The steps and any description are KEGG's general ones. This genome's genes are matched to them by orthology.

## Reaction sequence 1
1) L-Tyrosine <=> 3-(4-Hydroxyphenyl)pyruvate. L-Tyrosine + 2-Oxoglutarate <=> 3-(4-Hydroxyphenyl)pyruvate + L-Glutamate (R00734, EC 2.6.1.1, 2.6.1.9). Catalysed by aspartate aminotransferase: DM480_07385; histidinol-phosphate aminotransferase: DM480_06315.
2) 3-(4-Hydroxyphenyl)pyruvate => Homogentisate. 3-(4-Hydroxyphenyl)pyruvate + Oxygen <=> Homogentisate + CO2 (R02521, EC 1.13.11.27). Catalysed by 4-hydroxyphenylpyruvate dioxygenase: hppD (DM480_05360).
3) Homogentisate => 4-Maleylacetoacetate. Homogentisate + Oxygen <=> 4-Maleylacetoacetate (R02519, EC 1.13.11.5). Catalysed by homogentisate 1,2-dioxygenase: DM480_05365.
4) 4-Maleylacetoacetate <=> 4-Fumarylacetoacetate (R03181, EC 5.2.1.2). Catalysed by maleylacetoacetate isomerase: maiA (DM480_05370).
5) 4-Fumarylacetoacetate => Acetoacetate + Fumarate. Acetoacetate + Fumarate <=> 4-Fumarylacetoacetate + H2O (R01364, EC 3.7.1.2). Catalysed by fumarylacetoacetate (FAA) hydrolase: DM480_02520.

## Further reactions
- L-Tyrosine => 3,4-Dihydroxy-L-phenylalanine. L-Tyrosine + Oxygen <=> 3,4-Dihydroxy-L-phenylalanine + H2O (R00731, EC 1.14.18.1). Catalysed by tyrosinase: DM480_12755.
- 5,6-Dihydroxyindole => Indole-5,6-quinone. 2 5,6-Dihydroxyindole + Oxygen <=> 2 Indole-5,6-quinone + 2 H2O (R04884, EC 1.14.18.1). Catalysed by tyrosinase: DM480_12755.
- Tyramine => 4-Hydroxyphenylacetaldehyde. Tyramine + H2O + Oxygen <=> 4-Hydroxyphenylacetaldehyde + Ammonia + Hydrogen peroxide (R02382, EC 1.4.3.4). Catalysed by monoamine oxidase: DM480_00785, DM480_04820.
- L-Tyrosine => Dopaquinone. 3,4-Dihydroxy-L-phenylalanine + L-Tyrosine + Oxygen <=> Dopaquinone + 3,4-Dihydroxy-L-phenylalanine + H2O (R02078, EC 1.14.18.1). Catalysed by tyrosinase: DM480_12755.
- Succinate semialdehyde => Succinate. Succinate semialdehyde + NAD+ + H2O <=> Succinate + NADH + H+ (R00713, EC 1.2.1.16). Catalysed by succinate-semialdehyde dehydrogenase / glutarate-semialdehyde dehydrogenase: DM480_09090.
- Succinate semialdehyde => Succinate. Succinate semialdehyde + NADP+ + H2O <=> Succinate + NADPH + H+ (R00714, EC 1.2.1.16, 1.2.1.79). Catalysed by succinate-semialdehyde dehydrogenase / glutarate-semialdehyde dehydrogenase: DM480_09090.
- Dopamine => 3,4-Dihydroxyphenylacetaldehyde. Dopamine + H2O + Oxygen <=> 3,4-Dihydroxyphenylacetaldehyde + Ammonia + Hydrogen peroxide (R04300, EC 1.4.3.4). Catalysed by monoamine oxidase: DM480_00785, DM480_04820.
- 3-Methoxytyramine => 3-Methoxy-4-hydroxyphenylacetaldehyde. 3-Methoxytyramine + H2O + Oxygen <=> 3-Methoxy-4-hydroxyphenylacetaldehyde + Hydrogen peroxide + Ammonia (R04890, EC 1.4.3.4). Catalysed by monoamine oxidase: DM480_00785, DM480_04820.
- L-Noradrenaline => 3,4-Dihydroxymandelaldehyde. L-Noradrenaline + H2O + Oxygen <=> 3,4-Dihydroxymandelaldehyde + Ammonia + Hydrogen peroxide (R02532, EC 1.4.3.4). Catalysed by monoamine oxidase: DM480_00785, DM480_04820.
- L-Normetanephrine => 3-Methoxy-4-hydroxyphenylglycolaldehyde. L-Normetanephrine + H2O + Oxygen <=> 3-Methoxy-4-hydroxyphenylglycolaldehyde + Ammonia + Hydrogen peroxide (R04893, EC 1.4.3.4). Catalysed by monoamine oxidase: DM480_00785, DM480_04820.
- L-Adrenaline => 3,4-Dihydroxymandelaldehyde. L-Adrenaline + H2O + Oxygen <=> 3,4-Dihydroxymandelaldehyde + Methylamine + Hydrogen peroxide (R02919, EC 1.4.3.4). Catalysed by monoamine oxidase: DM480_00785, DM480_04820.
- L-Metanephrine => 3-Methoxy-4-hydroxyphenylglycolaldehyde. L-Metanephrine + H2O + Oxygen <=> 3-Methoxy-4-hydroxyphenylglycolaldehyde + Hydrogen peroxide + Methylamine (R04894, EC 1.4.3.4). Catalysed by monoamine oxidase: DM480_00785, DM480_04820.
- 3,4-Dihydroxyphenylethyleneglycol <=> 3,4-Dihydroxymandelaldehyde. 3,4-Dihydroxyphenylethyleneglycol + NAD+ <=> 3,4-Dihydroxymandelaldehyde + NADH + H+ (R04880, EC 1.1.1.1). Catalysed by S-(hydroxymethyl)glutathione dehydrogenase / alcohol dehydrogenase: DM480_00090, DM480_04935, DM480_14720; alcohol dehydrogenase, propanol-preferring: DM480_16120.

The pathway described above: Tyrosine metabolism - Sphingomonas sp. FARSPH
KEGG pathway sphf00350
Class: Metabolism > Amino acid metabolism
